One subsystem of 89152.0 (lanl/friendlyNets), a genome-scale metabolic model of Peptacetobacter hiranonis: 11 reactions and 3 genes.
The model file names no subsystems; reactions are grouped by the subsystem or pathway that their identifiers have in BiGG, VMH, KEGG or MetaCyc, so a group may be only a fragment of its pathway.

1. L-Tyrosine:2-oxoglutarate aminotransferase, EC 2.6.1.1, 2.6.1.5, 2.6.1.57
   2-Oxoglutarate + L-Tyrosine ⇌ L-Glutamate + p-hydroxyphenylpyruvate  (cytosol)
   Genes: pdxR or KGNDJEFE_RS11595 or WP_006439213.1

2. chorismate pyruvate-lyase (4-hydroxybenzoate-forming), EC 4.1.3.40
   Chorismate → 4-Hydroxybenzoate + Pyruvate  (cytosol)

3. all-trans-octaprenyl-diphosphate:4-hydroxybenzoate 3-octaprenyltransferase, EC 2.5.1.-, 2.5.1.39
   4-Hydroxybenzoate + Farnesylfarnesylgeraniol → 3-Octaprenyl-4-hydroxybenzoate + PPi + H+  (cytosol)

4. Chorismate hydroxymutase, EC 5.4.4.2, 5.4.99.6
   Chorismate → Isochorismate  (cytosol)

5. 2-succinyl-5-enolpyruvyl-6-hydroxy-3-cyclohexene-1-carboxylate synthase, EC 2.2.1.9
   Isochorismate + 2-Oxoglutarate + H+ → CO2 + 2-Succinyl-5-enolpyruvyl-6-hydroxy-3-cyclohexene-1-carboxylate  (cytosol)

6. 2-succinyl-6-hydroxy-2,4-cyclohexadiene-1-carboxylate synthase, EC 4.2.99.20
   2-Succinyl-5-enolpyruvyl-6-hydroxy-3-cyclohexene-1-carboxylate → SHCHC + Pyruvate  (cytosol)

7. (1R,6R)-6-hydroxy-2-succinylcyclohexa-2,4-diene-1-carboxylate hydrolyase (2-succinylbenzoate-forming), EC 4.2.1.113
   SHCHC → H2O + Succinylbenzoate  (cytosol)

8. O-Succinylbenzoate:CoA ligase (AMP-forming), EC 6.2.1.26
   Succinylbenzoate + ATP + CoA → PPi + AMP + H+ + Succinylbenzoyl-CoA  (cytosol)

9. rxn03396, EC 1.14.13.-
   2-Octaprenyl-6-methoxyphenol + NADPH + O2 → H2O + NADP + H+ + 2-Octaprenyl-6-methoxy-1,4-benzoquinone  (cytosol)

10. rxn03397_c0, EC 2.1.1.201
   2-Octaprenyl-6-methoxy-1,4-benzoquinone + S-Adenosyl-L-methionine → 2-Octaprenyl-3-methyl-6-methoxy-1,4-benzoquinone + S-Adenosyl-homocysteine + H+  (cytosol)

11. 2-Octaprenyl-3-methyl-6-methoxy-1,4-benzoquinone ,NADPH2:oxygen oxidoreductase, EC 1.14.13.-
   NADPH + O2 + H+ + 2-Octaprenyl-3-methyl-6-methoxy-1,4-benzoquinone → 2-Octaprenyl-3-methyl-5-hydroxy-6-methoxy-1,4-benzoquinone + H2O + NADP  (cytosol)

Subsystem: Ubiquinone and other terpenoid-quinone biosynthesis